Putative Reactions in Homo sapiens
Subsystem of genericHuman2 (SysBioChalmers/LiverCellMetabolismSimulation), a genome-scale metabolic model of Homo sapiens. It holds 3 reactions.

- heparan sulfate proteoglycan -> 3-beta-D-glucuronosyl-3-beta-D-galactosyl-4-beta-D-galactosyl-O-beta-D-xylosylprotein + heparan sulfate in the Golgi apparatus. heparanSulfateSynthesis, no gene assigned.
- heparan sulfate [Golgi apparatus] -> heparan sulfate [cytosol]. heparanSulfateExport, no gene assigned.
- aspartate [mitochondrion] -> aspartate [cytosol]. aspartateExporter, no gene assigned.